# De Novo Triacylglycerol Biosynthesis TG(15:0/20:1(11Z)/16:0) (SMP0017201, PW018076)

Organism: Homo sapiens
Category: Metabolite Pathway / Metabolic

## Summary
A triglyceride (TG, triacylglycerol, TAG, or triacylglyceride) is an ester derived from glycerol and three fatty acids. Triglycerides are the main constituents of body fat in humans and other animals, as well as vegetable fat. They are also present in the blood to enable the bidirectional transference of adipose fat and blood glucose from the liver, and are a major component of human skin oils. (Wikipedia) De novo biosynthesis of triglycerides is also known as the phosphatidic acid pathway, and it is mainly associated with the liver and adipose tissue. All membrane-localized enzymes are coloured dark green in the image. First, dihydroxyacetone phosphate (or glycerone phosphate) from glycolysis is used by the cytosolic enzyme glycerol-3-phosphate dehydrogenase [NAD(+)] to synthesize sn-glycerol 3-phosphate. Second, the mitochondrial outer membrane enzyme glycerol-3-phosphate acyltransferase esterifies an acyl-group to the sn-1 position of sn-glycerol 3-phosphate to form 1-acyl-sn-glycerol 3-phosphate (lysophosphatidic acid or LPA). The next three steps are localized to the endoplasmic reticulum membrane. The enzyme 1-acyl-sn-glycerol-3-phosphate acyltransferase converts LPA into phosphatidic acid (1,2-diacyl-sn-glycerol 3-phosphate) by esterifying an acyl-group to the sn-2 position of the glycerol backbone. Next, magnesium-dependent phosphatidate phosphatase catalyzes the conversion of phosphatidic acid into diacylglycerol. Last, the enzyme diacylglycerol O-acyltransferase synthesizes triacylglycerol from diacylglycerol and a fatty acyl-CoA.

## Proteins
Glycerol-3-phosphate acyltransferase 1, mitochondrial (GPAM, Q9HCL2); Glycerol-3-phosphate dehydrogenase [NAD(+)], cytoplasmic (GPD1, P21695); 1-acyl-sn-glycerol-3-phosphate acyltransferase alpha (AGPAT1, Q99943); Diacylglycerol O-acyltransferase 1 (DGAT1, O75907); Phosphatidate phosphatase LPIN1 (LPIN1, Q14693)

## Metabolites
Coenzyme A; DG(15:0/20:1(11Z)/0:0); Dihydroxyacetone phosphate; Glycerol 3-phosphate; Gondoyl-CoA; Hydrogen Ion; LPA(15:0/0:0); NAD; NADH; PA(15:0/20:1(11Z)); Palmityl-CoA; Pentadecanoyl-CoA; Phosphate; TG(15:0/20:1(11Z)/16:0); Water

## Reactions and transport
1. NADH + Dihydroxyacetone phosphate + Hydrogen Ion => NAD + Glycerol 3-phosphate; enzyme: Glycerol-3-phosphate dehydrogenase [NAD(+)], cytoplasmic (GPD1)
2. Pentadecanoyl-CoA + Glycerol 3-phosphate => Coenzyme A + LPA(15:0/0:0); enzyme: Glycerol-3-phosphate acyltransferase 1, mitochondrial (GPAM)
3. Gondoyl-CoA + LPA(15:0/0:0) => Coenzyme A + PA(15:0/20:1(11Z)); enzyme: 1-acyl-sn-glycerol-3-phosphate acyltransferase alpha (AGPAT1)
4. Water + PA(15:0/20:1(11Z)) => DG(15:0/20:1(11Z)/0:0) + Phosphate; enzyme: Phosphatidate phosphatase LPIN1 (LPIN1)
5. DG(15:0/20:1(11Z)/0:0) + Palmityl-CoA => Coenzyme A + TG(15:0/20:1(11Z)/16:0); enzyme: Diacylglycerol O-acyltransferase 1 (DGAT1)

## Linked pathways
Glycolysis via Dihydroxyacetone phosphate

## References
PMID 18238778, PMID 21873652, PMID 16214399, PMID 8944226, PMID 24549054, PMID 7772607, PMID 14702039, PMID 17974005